Terpenoid backbone biosynthesis - Corynebacterium sp. NML98-0116
KEGG pathway corn00900
Organism: Corynebacterium sp. NML98-0116 (Prokaryotes > Bacteria > Actinomycetota > Corynebacterium)
The steps and any description are KEGG's general ones. This genome's genes are matched to them by orthology.
Only part of this genome's gene assignments is listed here.
Class: Metabolism > Metabolism of terpenoids and polyketides

Terpenoids, also known as isoprenoids, are a large class of natural products consisting of isoprene (C5) units. There are two biosynthetic pathways, the mevalonate pathway and the non-mevalonate pathway or the MEP/DOXP pathway, for the terpenoid building blocks: isopentenyl diphosphate (IPP) and dimethylallyl diphosphate (DMAPP). The action of prenyltransferases then generates higher-order building blocks: geranyl diphosphate (GPP), farsenyl diphosphate (FPP), and geranylgeranyl diphosphate (GGPP), which are the precursors of monoterpenoids (C10), sesquiterpenoids (C15), and diterpenoids (C20), respectively. Condensation of these building blocks gives rise to the precursors of sterols (C30) and carotenoids (C40). The MEP/DOXP pathway is absent in higher animals and fungi, but in green plants the MEP/DOXP and mevalonate pathways co-exist in separate cellular compartments. The MEP/DOXP pathway, operating in the plastids, is responsible for the formation of essential oil monoterpenes and linalyl acetate, some sesquiterpenes, diterpenes, and carotenoids and phytol. The mevalonate pathway, operating in the cytosol, gives rise to triterpenes, sterols, and most sesquiterpenes.

## C5 isoprenoid biosynthesis, non-mevalonate pathway (module M00096, complete in this genome)
(1) D-Glyceraldehyde 3-phosphate + Pyruvate <=> 1-Deoxy-D-xylulose 5-phosphate. Pyruvate + D-Glyceraldehyde 3-phosphate <=> 1-Deoxy-D-xylulose 5-phosphate + CO2 (R05636, EC 2.2.1.7). Catalysed by 1-deoxy-D-xylulose-5-phosphate synthase: BJP05_04430.
(2) 1-Deoxy-D-xylulose 5-phosphate => 2-C-Methyl-D-erythritol 4-phosphate. 2-C-Methyl-D-erythritol 4-phosphate + NADP+ <=> 1-Deoxy-D-xylulose 5-phosphate + NADPH + H+ (R05688, EC 1.1.1.267). Catalysed by 1-deoxy-D-xylulose-5-phosphate reductoisomerase: BJP05_04005.
(3) 2-C-Methyl-D-erythritol 4-phosphate => 4-(Cytidine 5'-diphospho)-2-C-methyl-D-erythritol. 2-C-Methyl-D-erythritol 4-phosphate + CTP <=> 4-(Cytidine 5'-diphospho)-2-C-methyl-D-erythritol + Diphosphate (R05633, EC 2.7.7.60). Catalysed by 2-C-methyl-D-erythritol 4-phosphate cytidylyltransferase: BJP05_01790.
(4) 4-(Cytidine 5'-diphospho)-2-C-methyl-D-erythritol => 2-Phospho-4-(cytidine 5'-diphospho)-2-C-methyl-D-erythritol. 4-(Cytidine 5'-diphospho)-2-C-methyl-D-erythritol + ATP <=> 2-Phospho-4-(cytidine 5'-diphospho)-2-C-methyl-D-erythritol + ADP (R05634, EC 2.7.1.148). Catalysed by 4-diphosphocytidyl-2-C-methyl-D-erythritol kinase: BJP05_07070.
(5) 2-Phospho-4-(cytidine 5'-diphospho)-2-C-methyl-D-erythritol => 2-C-Methyl-D-erythritol 2,4-cyclodiphosphate. 2-Phospho-4-(cytidine 5'-diphospho)-2-C-methyl-D-erythritol <=> 2-C-Methyl-D-erythritol 2,4-cyclodiphosphate + CMP (R05637, EC 4.6.1.12). Catalysed by 2-C-methyl-D-erythritol 2,4-cyclodiphosphate synthase: BJP05_01795.
(6) 2-C-Methyl-D-erythritol 2,4-cyclodiphosphate => 1-Hydroxy-2-methyl-2-butenyl 4-diphosphate. 2-C-Methyl-D-erythritol 2,4-cyclodiphosphate + 2 Reduced ferredoxin <=> 1-Hydroxy-2-methyl-2-butenyl 4-diphosphate + H2O + 2 Oxidized ferredoxin (R08689, EC 1.17.7.1). Catalysed by (E)-4-hydroxy-3-methylbut-2-enyl-diphosphate synthase: BJP05_04015. Alternatively: 1-Hydroxy-2-methyl-2-butenyl 4-diphosphate + H2O + Oxidized flavodoxin <=> 2-C-Methyl-D-erythritol 2,4-cyclodiphosphate + Reduced flavodoxin (R10859, EC 1.17.7.3). Catalysed by (E)-4-hydroxy-3-methylbut-2-enyl-diphosphate synthase: BJP05_04015.
(7) 1-Hydroxy-2-methyl-2-butenyl 4-diphosphate => Isopentenyl diphosphate. 1-Hydroxy-2-methyl-2-butenyl 4-diphosphate + 2 Reduced ferredoxin + 2 H+ <=> Isopentenyl diphosphate + 2 Oxidized ferredoxin + H2O (R05884, EC 1.17.7.4). Catalysed by 4-hydroxy-3-methylbut-2-en-1-yl diphosphate reductase: BJP05_06750.
(8) Isopentenyl diphosphate <=> Dimethylallyl diphosphate (R01123, EC 5.3.3.2). Catalysed by isopentenyl-diphosphate Delta-isomerase: BJP05_02740.

## C10-C20 isoprenoid biosynthesis, bacteria (module M00364, complete in this genome)
(1) Dimethylallyl diphosphate + Isopentenyl diphosphate => Geranyl diphosphate. Dimethylallyl diphosphate + Isopentenyl diphosphate <=> Diphosphate + Geranyl diphosphate (R01658, EC 2.5.1.1). Catalysed by geranylgeranyl diphosphate synthase, type I: BJP05_03500.
(2) Geranyl diphosphate + Isopentenyl diphosphate => trans,trans-Farnesyl diphosphate. Geranyl diphosphate + Isopentenyl diphosphate <=> Diphosphate + trans,trans-Farnesyl diphosphate (R02003, EC 2.5.1.10). Catalysed by geranylgeranyl diphosphate synthase, type I: BJP05_03500.
(3) trans,trans-Farnesyl diphosphate + Isopentenyl diphosphate => Geranylgeranyl diphosphate. trans,trans-Farnesyl diphosphate + Isopentenyl diphosphate <=> Diphosphate + Geranylgeranyl diphosphate (R02061, EC 2.5.1.29). Catalysed by geranylgeranyl diphosphate synthase, type I: BJP05_03500.

## Further reactions
  Geranyl diphosphate + Isopentenyl diphosphate => 2-cis,6-trans-Farnesyl diphosphate. Geranyl diphosphate + Isopentenyl diphosphate <=> 2-cis,6-trans-Farnesyl diphosphate + Diphosphate (R08528, EC 2.5.1.68). Catalysed by short-chain Z-isoprenyl diphosphate synthase: BJP05_06820.
  1-Hydroxy-2-methyl-2-butenyl 4-diphosphate => Dimethylallyl diphosphate. Dimethylallyl diphosphate + 2 Oxidized ferredoxin + H2O <=> 1-Hydroxy-2-methyl-2-butenyl 4-diphosphate + 2 Reduced ferredoxin + 2 H+ (R08210, EC 1.17.7.4). Catalysed by 4-hydroxy-3-methylbut-2-en-1-yl diphosphate reductase: BJP05_06750.
  trans,trans-Farnesyl diphosphate => di-trans,poly-cis-Undecaprenyl diphosphate. trans,trans-Farnesyl diphosphate + 8 Isopentenyl diphosphate <=> di-trans,poly-cis-Undecaprenyl diphosphate + 8 Diphosphate (R06447, EC 2.5.1.31). Catalysed by undecaprenyl diphosphate synthase: BJP05_02830.

## Modules complete in this genome
  C10-C20 isoprenoid biosynthesis, bacteria (M00364)
  C10-C20 isoprenoid biosynthesis, archaea (M00365)
  C5 isoprenoid biosynthesis, non-mevalonate pathway (M00096)
